Methane metabolism - Cutibacterium acnes SK137
KEGG pathway pak00680
Organism: Cutibacterium acnes SK137 (Prokaryotes > Bacteria > Actinomycetota > Cutibacterium)
Projected from a reference pathway through KEGG orthologs, so not all of it need apply to this organism.
Class: Metabolism > Energy metabolism

Methane is metabolized principally by methanotrophs and methanogens in the global carbon cycle. Methanotrophs consume methane as the only source of carbon, while methanogens produce methane as a metabolic byproduct. Methylotrophs, which are microorganisms that can obtain energy for growth by oxidizing one-carbon compounds, such as methanol and methane, are situated between methanotrophs and methanogens. Methanogens can obtain energy for growth by converting a limited number of substrates to methane under anaerobic conditions. Three types of methanogenic pathways are known: CO2 to methane, methanol to methane, and acetate to methane. Methanogens use 2-mercaptoethanesulfonate (CoM; coenzyme M) as the terminal methyl carrier in methanogenesis and have four enzymes for CoM biosynthesis. Coenzyme B-Coenzyme M heterodisulfide reductase (Hdr), requiring for the final reaction steps of methanogenic pathway, is divided into two types: cytoplasmic HdrABC in most methanogens and membrane-bound HdrED in Methanosarcina species. In methanotrophs and methyltrophs methane is oxidized to form formaldehyde, which is at the diverging point for further oxidation to CO2 for energy source and assimilation for biosynthesis. There are three pathways that convert formaldehyde to C2 or C3 compounds: serine pathway, ribulose monophosphate pathway, and xylulose monophosphate pathway. The first two pathways are found in prokaryotes and the third is found in yeast. As a special case of methylotrophs, various amines can be used as carbon sources in trimethylamine metabolism.

## Serine biosynthesis, glycerate-3P => serine (module M00020, complete in this genome)
1. 3-Phospho-D-glycerate => 3-Phosphonooxypyruvate. 3-Phospho-D-glycerate + NAD+ <=> 3-Phosphonooxypyruvate + NADH + H+ (R01513, EC 1.1.1.95). Catalysed by D-3-phosphoglycerate dehydrogenase / 2-oxoglutarate reductase: HMPREF0675_4337.
2. 3-Phosphonooxypyruvate => O-Phospho-L-serine. O-Phospho-L-serine + 2-Oxoglutarate <=> 3-Phosphonooxypyruvate + L-Glutamate (R04173, EC 2.6.1.52). Catalysed by phosphoserine aminotransferase: HMPREF0675_3526.
3. O-Phospho-L-serine => L-Serine. O-Phospho-L-serine + H2O <=> L-Serine + Orthophosphate (R00582, EC 3.1.3.3). Catalysed by phosphoserine phosphatase: serB (HMPREF0675_5116).

## Formaldehyde assimilation, ribulose monophosphate pathway (module M00345, partly present)
1. D-Ribulose 5-phosphate + Formaldehyde => D-arabino-Hex-3-ulose 6-phosphate. Reaction R05338. No gene is listed for this step.
2. D-arabino-Hex-3-ulose 6-phosphate => D-Fructose 6-phosphate. Reaction R05339. No gene is listed for this step.
3. D-Fructose 6-phosphate => D-Fructose 1,6-bisphosphate. ATP + D-Fructose 6-phosphate <=> ADP + D-Fructose 1,6-bisphosphate (R00756, EC 2.7.1.11). Catalysed by 6-phosphofructokinase 1: HMPREF0675_5342; 6-phosphofructokinase 2: pfkB (HMPREF0675_3156); ATP-dependent phosphofructokinase / diphosphate-dependent phosphofructokinase: HMPREF0675_3093.
4. D-Fructose 1,6-bisphosphate <=> D-Glyceraldehyde 3-phosphate. D-Fructose 1,6-bisphosphate <=> Glycerone phosphate + D-Glyceraldehyde 3-phosphate (R01068, EC 4.1.2.13). Catalysed by fructose-bisphosphate aldolase, class I: HMPREF0675_5089; fructose-bisphosphate aldolase, class II: fbaA (HMPREF0675_5077).

## Further reactions
Glycine => L-Serine. 5,10-Methylenetetrahydrofolate + Glycine + H2O <=> Tetrahydrofolate + L-Serine (R00945, EC 2.1.2.1). Catalysed by glycine hydroxymethyltransferase: glyA (HMPREF0675_3410).
2-Phospho-D-glycerate <=> Phosphoenolpyruvate. 2-Phospho-D-glycerate <=> Phosphoenolpyruvate + H2O (R00658, EC 4.2.1.11). Catalysed by enolase 1/2/3: eno (HMPREF0675_3597).
Oxaloacetate => (S)-Malate. (S)-Malate + NAD+ <=> Oxaloacetate + NADH + H+ (R00342, EC 1.1.1.37). Catalysed by malate dehydrogenase: HMPREF0675_4794.
(2R)-3-Sulfolactate => 3-Sulfopyruvate. (2R)-3-Sulfolactate + NAD+ <=> 3-Sulfopyruvate + NADH + H+ (R07136, EC 1.1.1.37). Catalysed by malate dehydrogenase: HMPREF0675_4794.
L-Serine => 5,10-Methylenetetrahydromethanopterin. L-Serine + 5,6,7,8-Tetrahydromethanopterin <=> 5,10-Methylenetetrahydromethanopterin + Glycine + H2O (R09099, EC 2.1.2.1). Catalysed by glycine hydroxymethyltransferase: glyA.
2-Phospho-D-glycerate <=> 3-Phospho-D-glycerate (R01518, EC 5.4.2.11). Catalysed by 2,3-bisphosphoglycerate-dependent phosphoglycerate mutase: HMPREF0675_3405, HMPREF0675_3875.

## Modules complete in this genome
Serine biosynthesis, glycerate-3P => serine (M00020)
